Cardiolipin Biosynthesis CL(22:5(4Z,7Z,10Z,13Z,16Z)/22:6(4Z,7Z,10Z,13Z,16Z,19Z)/20:5(5Z,8Z,11Z,14Z,17Z)/22:6(4Z,7Z,10Z,13Z,16Z,19Z)) (SMP0344549)

Organism: Mus musculus
Category: Metabolite Pathway / Metabolic

Description
Cardiolipin (CL) is an important component of the inner mitochondrial membrane where it constitutes about 20% of the total lipid composition. It is essential for the optimal function of numerous enzymes that are involved in mitochondrial energy metabolism (Wikipedia). Cardiolipin biosynthesis occurs mainly in the mitochondria, but there also exists an alternative synthesis route for CDP-diacylglycerol that takes place in the endoplasmic reticulum. This second route may supplement this pathway. All membrane-localized enzymes are coloured dark green in the image. First, dihydroxyacetone phosphate (or glycerone phosphate) from glycolysis is used by the cytosolic enzyme glycerol-3-phosphate dehydrogenase [NAD(+)] to synthesize sn-glycerol 3-phosphate. Second, the mitochondrial outer membrane enzyme glycerol-3-phosphate acyltransferase esterifies an acyl-group to the sn-1 position of sn-glycerol 3-phosphate to form 1-acyl-sn-glycerol 3-phosphate (lysophosphatidic acid or LPA). Third, the enzyme 1-acyl-sn-glycerol-3-phosphate acyltransferase converts LPA into phosphatidic acid (PA or 1,2-diacyl-sn-glycerol 3-phosphate) by esterifying an acyl-group to the sn-2 position of the glycerol backbone. PA is then transferred to the inner mitochondrial membrane to continue cardiolipin synthesis. Fourth, magnesium-dependent phosphatidate cytidylyltransferase catalyzes the conversion of PA into CDP-diacylglycerol. Fifth, CDP-diacylglycerol--glycerol-3-phosphate 3-phosphatidyltransferase synthesizes phosphatidylglycerophosphate (PGP). Sixth, phosphatidylglycerophosphatase and protein-tyrosine phosphatase dephosphorylates PGP to form phosphatidylglycerol (PG). Last, cardiolipin synthase catalyzes the synthesis of cardiolipin by transferring a phosphatidyl group from a second CDP-diacylglycerol to PG. It requires a divalent metal cation cofactor.

Reactions among these elements
1. Dihydroxyacetone phosphate + NADH => Glycerol 3-phosphate + NAD; catalyst: Glycerol-3-phosphate dehydrogenase [NAD(+)], cytoplasmic (Gpd1)
2. Osbondoyl-CoA + Glycerol 3-phosphate => Coenzyme A + LysoPA(22:5(4Z,7Z,10Z,13Z,16Z)/0:0); catalyst: Glycerol-3-phosphate acyltransferase (Gpam)
3. LysoPA(22:5(4Z,7Z,10Z,13Z,16Z)/0:0) + Docosahexaenoyl-CoA => PA(22:5(4Z,7Z,10Z,13Z,16Z)/22:6(4Z,7Z,10Z,13Z,16Z,19Z)) + Coenzyme A; catalyst: 1-Acyl-sn-glycerol-3-phosphate acyltransferase epsilon (Agpat5)
4. Cytidine triphosphate + PA(22:5(4Z,7Z,10Z,13Z,16Z)/22:6(4Z,7Z,10Z,13Z,16Z,19Z)) => Pyrophosphate + CDP-DG(22:5(4Z,7Z,10Z,13Z,16Z)/22:6(4Z,7Z,10Z,13Z,16Z,19Z)); catalyst: Phosphatidate cytidylyltransferase 2 (Cds2)
5. CDP-DG(22:5(4Z,7Z,10Z,13Z,16Z)/22:6(4Z,7Z,10Z,13Z,16Z,19Z)) + Glycerol 3-phosphate => PGP(22:5(4Z,7Z,10Z,13Z,16Z)/22:6(4Z,7Z,10Z,13Z,16Z,19Z)) + Cytidine monophosphate; catalyst: CDP-diacylglycerol--glycerol-3-phosphate 3-phosphatidyltransferase, mitochondrial (Pgs1)

Proteins
Glycerol-3-phosphate dehydrogenase [NAD(+)], cytoplasmic (Gpd1, P13707); Glycerol-3-phosphate dehydrogenase [NAD(+)], cytoplasmic (Gpd1, Q5DTS5); 1-Acyl-sn-glycerol-3-phosphate acyltransferase epsilon (Agpat5, Q9D1E8); 1-acyl-sn-glycerol-3-phosphate acyltransferase epsilon (Agpat5, Q8CGN6); Phosphatidate cytidylyltransferase 2 (Cds2, Q99L43); Phosphatidate cytidylyltransferase 2 (Cds2, Q6NSU1); CDP-diacylglycerol--glycerol-3-phosphate 3-phosphatidyltransferase, mitochondrial (Pgs1, Q8BHF7); CDP-diacylglycerol--glycerol-3-phosphate 3-phosphatidyltransferase, mitochondrial (Pgs1, Q8R4R7); Phosphatidylglycerophosphatase and protein-tyrosine phosphatase 1 (Ptpmt1, Q66GT5); Phosphatidylglycerophosphatase and protein-tyrosine phosphatase 1 (Ptpmt1, Q9D622); Glycerol-3-phosphate acyltransferase; Cardiolipin synthase

Genes in the diagram
Gpam, Crls1

Metabolites
CDP-DG(22:5(4Z,7Z,10Z,13Z,16Z)/22:6(4Z,7Z,10Z,13Z,16Z,19Z)); Coenzyme A; Cytidine monophosphate; Cytidine triphosphate; Dihydroxyacetone phosphate; Docosahexaenoyl-CoA; Glycerol 3-phosphate; Hydrogen Ion; LysoPA(22:5(4Z,7Z,10Z,13Z,16Z)/0:0); NAD; NADH; Osbondoyl-CoA; PA(22:5(4Z,7Z,10Z,13Z,16Z)/22:6(4Z,7Z,10Z,13Z,16Z,19Z)); PG(16:0/16:0); PGP(22:5(4Z,7Z,10Z,13Z,16Z)/22:6(4Z,7Z,10Z,13Z,16Z,19Z)); Phosphate; Pyrophosphate; Water

References
PMID 3027100, PMID 3755721, PMID 3015943, PMID 1721057, PMID 16682971, PMID 16141072